# Microbial metabolism in diverse environments - Gleimia europaea
KEGG pathway geu01120
Organism: Gleimia europaea (Prokaryotes > Bacteria > Actinomycetota > Gleimia)
Projected from a reference pathway through KEGG orthologs, so not all of it need apply to this organism.
Class: Pathway map

[Pentose phosphate pathway, non-oxidative phase, fructose-6P => ribose-5P (module M00007, complete in this genome)]
1) D-Fructose 6-phosphate + D-Glyceraldehyde 3-phosphate <=> D-Erythrose 4-phosphate + D-Xylulose 5-phosphate (R01067, EC 2.2.1.1). Catalysed by transketolase: tkt (CJ185_004635).
2) D-Erythrose 4-phosphate + D-Fructose 6-phosphate <=> Sedoheptulose 7-phosphate + D-Glyceraldehyde 3-phosphate. Sedoheptulose 7-phosphate + D-Glyceraldehyde 3-phosphate <=> D-Erythrose 4-phosphate + D-Fructose 6-phosphate (R08575, EC 2.2.1.2). Catalysed by transaldolase: CJ185_001445.
3) Sedoheptulose 7-phosphate + D-Glyceraldehyde 3-phosphate <=> D-Ribose 5-phosphate + D-Xylulose 5-phosphate (R01641, EC 2.2.1.1). Catalysed by transketolase: tkt.
4) D-Xylulose 5-phosphate <=> D-Ribulose 5-phosphate. D-Ribulose 5-phosphate <=> D-Xylulose 5-phosphate (R01529, EC 5.1.3.1). Catalysed by ribulose-phosphate 3-epimerase: rpe (CJ185_004470).
5) D-Ribulose 5-phosphate <=> D-Ribose 5-phosphate. D-Ribose 5-phosphate <=> D-Ribulose 5-phosphate (R01056, EC 5.3.1.6). Catalysed by ribose 5-phosphate isomerase B: CJ185_006345.

[Phosphate acetyltransferase-acetate kinase pathway, acetyl-CoA => acetate (module M00579, complete in this genome)]
1) Acetyl-CoA <=> Acetyl phosphate. Acetyl-CoA + Orthophosphate <=> CoA + Acetyl phosphate (R00230, EC 2.3.1.8). Catalysed by phosphate acetyltransferase: pta (CJ185_007250).
2) Acetyl phosphate <=> Acetate. ATP + Acetate <=> ADP + Acetyl phosphate (R00315, EC 2.7.2.1). Catalysed by acetate kinase: CJ185_007255.

[Reductive pentose phosphate cycle (Calvin cycle) (module M00165, partly present)]
1) CO2 + D-Ribulose 1,5-bisphosphate <=> 3-Phospho-D-glycerate. Reaction R00024. No gene is listed for this step.
2) 3-Phospho-D-glycerate <=> 3-Phospho-D-glyceroyl phosphate. ATP + 3-Phospho-D-glycerate <=> ADP + 3-Phospho-D-glyceroyl phosphate (R01512, EC 2.7.2.3). Catalysed by phosphoglycerate kinase: CJ185_004655.
3) 3-Phospho-D-glyceroyl phosphate <=> D-Glyceraldehyde 3-phosphate. D-Glyceraldehyde 3-phosphate + Orthophosphate + NAD+ <=> 3-Phospho-D-glyceroyl phosphate + NADH + H+ (R01061, EC 1.2.1.12). Catalysed by glyceraldehyde 3-phosphate dehydrogenase (phosphorylating): gap (CJ185_004660).
4) D-Glyceraldehyde 3-phosphate <=> Glycerone phosphate (R01015, EC 5.3.1.1). Catalysed by triosephosphate isomerase (TIM): tpiA (CJ185_004650).
5) D-Glyceraldehyde 3-phosphate + Glycerone phosphate <=> D-Fructose 1,6-bisphosphate. D-Fructose 1,6-bisphosphate <=> Glycerone phosphate + D-Glyceraldehyde 3-phosphate (R01068, EC 4.1.2.13). Catalysed by fructose-bisphosphate aldolase, class II: fbaA (CJ185_001255), CJ185_008430; fructose-bisphosphate aldolase, class I: CJ185_009020.
6) D-Fructose 1,6-bisphosphate <=> D-Fructose 6-phosphate. Reaction R00762. No gene is listed for this step.
7) D-Fructose 6-phosphate + D-Glyceraldehyde 3-phosphate <=> D-Erythrose 4-phosphate + D-Xylulose 5-phosphate. Reaction R01067 (tkt), as in step 1 of module M00007.
8) D-Erythrose 4-phosphate + Glycerone phosphate <=> Sedoheptulose 1,7-bisphosphate. Sedoheptulose 1,7-bisphosphate <=> Glycerone phosphate + D-Erythrose 4-phosphate (R01829, EC 4.1.2.13). Catalysed by fructose-bisphosphate aldolase, class II: fbaA, CJ185_008430; fructose-bisphosphate aldolase, class I: CJ185_009020.
9) From the product of step 7: D-Erythrose 4-phosphate + D-Fructose 6-phosphate <=> Sedoheptulose 7-phosphate + D-Glyceraldehyde 3-phosphate. Reaction R08575 (CJ185_001445), as in step 2 of module M00007.
10) From the product of step 8: Sedoheptulose 1,7-bisphosphate <=> Sedoheptulose 7-phosphate. Reaction R01845. No gene is listed for this step.
11) Sedoheptulose 7-phosphate + D-Glyceraldehyde 3-phosphate <=> D-Ribose 5-phosphate + D-Xylulose 5-phosphate. Reaction R01641 (tkt), as in step 3 of module M00007.
12) D-Ribose 5-phosphate <=> D-Ribulose 5-phosphate. Reaction R01056 (CJ185_006345), as in step 5 of module M00007.
13) From the product of step 11: D-Xylulose 5-phosphate <=> D-Ribulose 5-phosphate. Reaction R01529 (rpe), as in step 4 of module M00007.
14) D-Ribulose 5-phosphate <=> D-Ribulose 1,5-bisphosphate. Reaction R01523. No gene is listed for this step.

[Reductive citrate cycle (Arnon-Buchanan cycle) (module M00173, partly present)]
1) Acetyl-CoA <=> Pyruvate. 2 Reduced ferredoxin + Acetyl-CoA + CO2 + 2 H+ <=> 2 Oxidized ferredoxin + Pyruvate + CoA (R01196, EC 1.2.7.1). Catalysed by pyruvate ferredoxin oxidoreductase alpha subunit: CJ185_009365; pyruvate ferredoxin oxidoreductase beta subunit: CJ185_009360; pyruvate ferredoxin oxidoreductase gamma subunit: CJ185_009370.
2) Pyruvate <=> Phosphoenolpyruvate. ATP + Pyruvate + Orthophosphate <=> AMP + Phosphoenolpyruvate + Diphosphate (R00206, EC 2.7.9.1). Catalysed by pyruvate, orthophosphate dikinase: ppdK (CJ185_008120).
3) Phosphoenolpyruvate <=> Oxaloacetate. Reaction R00345. No gene is listed for this step.
4) Oxaloacetate <=> (S)-Malate. (S)-Malate + NAD+ <=> Oxaloacetate + NADH + H+ (R00342, EC 1.1.1.37). Catalysed by malate dehydrogenase: CJ185_001920.
5) (S)-Malate <=> Fumarate. (S)-Malate <=> Fumarate + H2O (R01082, EC 4.2.1.2). Catalysed by fumarate hydratase, class II: CJ185_007275.
6) Fumarate <=> Succinate. Quinone + Succinate <=> Hydroquinone + Fumarate (R02164, EC 1.3.5.1). Catalysed by succinate dehydrogenase flavoprotein subunit: CJ185_002935, CJ185_007360; succinate dehydrogenase iron-sulfur subunit: CJ185_002940, CJ185_007355; succinate dehydrogenase cytochrome b subunit: CJ185_002930, CJ185_007365.
7) Succinate <=> Succinyl-CoA. ATP + Succinate + CoA <=> ADP + Orthophosphate + Succinyl-CoA (R00405, EC 6.2.1.5). Catalysed by succinyl-CoA synthetase alpha subunit: sucD (CJ185_001885); succinyl-CoA synthetase beta subunit: sucC (CJ185_001880).
8) Succinyl-CoA <=> 2-Oxoglutarate. Reaction R01197. No gene is listed for this step.
9) 2-Oxoglutarate <=> Isocitrate. Isocitrate + NADP+ <=> 2-Oxoglutarate + CO2 + NADPH + H+ (R00267, EC 1.1.1.42). Catalysed by isocitrate dehydrogenase: CJ185_001745.
10) Isocitrate <=> cis-Aconitate. Isocitrate <=> cis-Aconitate + H2O (R01900, EC 4.2.1.3). Catalysed by aconitate hydratase A / 2-methylisocitrate dehydratase: CJ185_004090.
11) cis-Aconitate <=> Citrate. Citrate <=> cis-Aconitate + H2O (R01325, EC 4.2.1.3). Catalysed by aconitate hydratase A / 2-methylisocitrate dehydratase: CJ185_004090.
12) Citrate <=> (3S)-Citryl-CoA. Reaction R01322. No gene is listed for this step.
13) (3S)-Citryl-CoA <=> Oxaloacetate + Acetyl-CoA. Reaction R00354. No gene is listed for this step.

[Pentose phosphate pathway (Pentose phosphate cycle) (module M00004, partly present)]
1) beta-D-Glucose 6-phosphate <=> D-Glucono-1,5-lactone 6-phosphate. Reaction R02736 or R10907. No gene is listed for this step.
2) D-Glucono-1,5-lactone 6-phosphate <=> 6-Phospho-D-gluconate. D-Glucono-1,5-lactone 6-phosphate + H2O <=> 6-Phospho-D-gluconate (R02035, EC 3.1.1.31). Catalysed by 6-phosphogluconolactonase: pgl (CJ185_004640).
3) 6-Phospho-D-gluconate <=> D-Ribulose 5-phosphate. Reaction R01528 or R10221. No gene is listed for this step.
4) D-Ribulose 5-phosphate <=> D-Xylulose 5-phosphate. Reaction R01529 (rpe), as in step 4 of module M00007.
5) From the product of step 3: D-Ribulose 5-phosphate <=> D-Ribose 5-phosphate. Reaction R01056 (CJ185_006345), as in step 5 of module M00007.
6) D-Ribose 5-phosphate + D-Xylulose 5-phosphate <=> Sedoheptulose 7-phosphate + D-Glyceraldehyde 3-phosphate. Reaction R01641 (tkt), as in step 3 of module M00007.
7) Sedoheptulose 7-phosphate + D-Glyceraldehyde 3-phosphate <=> D-Erythrose 4-phosphate + D-Fructose 6-phosphate. Reaction R08575 (CJ185_001445), as in step 2 of module M00007.
8) D-Erythrose 4-phosphate + D-Xylulose 5-phosphate <=> D-Fructose 6-phosphate + D-Glyceraldehyde 3-phosphate. Reaction R01067 (tkt), as in step 1 of module M00007.
9) D-Fructose 6-phosphate <=> alpha-D-Glucose 6-phosphate. alpha-D-Glucose 6-phosphate <=> D-Fructose 6-phosphate (R13199, EC 5.3.1.9). Catalysed by glucose-6-phosphate isomerase: pgi (CJ185_001915).
10) alpha-D-Glucose 6-phosphate <=> beta-D-Glucose 6-phosphate (R02739, EC 5.3.1.9). Catalysed by glucose-6-phosphate isomerase: pgi.

[Further reactions]
* Acetaldehyde <=> Acetyl-CoA. Acetaldehyde + CoA + NAD+ <=> Acetyl-CoA + NADH + H+ (R00228, EC 1.2.1.10). Catalysed by acetaldehyde dehydrogenase / alcohol dehydrogenase: CJ185_001505.
* Oxaloacetate + Acetyl-CoA <=> Citrate. Citrate + CoA <=> Acetyl-CoA + H2O + Oxaloacetate (R00351, EC 2.3.3.1). Catalysed by citrate synthase: CJ185_002265.
* Isocitrate <=> Oxalosuccinate. Isocitrate + NADP+ <=> Oxalosuccinate + NADPH + H+ (R01899, EC 1.1.1.42). Catalysed by isocitrate dehydrogenase: CJ185_001745.
* Oxalosuccinate <=> 2-Oxoglutarate. Oxalosuccinate <=> 2-Oxoglutarate + CO2 (R00268, EC 1.1.1.42). Catalysed by isocitrate dehydrogenase: CJ185_001745.
* 2-Oxoglutarate <=> L-Glutamate. L-Glutamate + NADP+ + H2O <=> 2-Oxoglutarate + Ammonia + NADPH + H+ (R00248, EC 1.4.1.4). Catalysed by glutamate dehydrogenase (NADP+): gdhA (CJ185_001055).
* 5-Oxopentanoate <=> Glutarate. 5-Oxopentanoate + NAD+ + H2O <=> Glutarate + NADH + H+ (R02401, EC 1.2.1.20). Catalysed by succinate-semialdehyde dehydrogenase / glutarate-semialdehyde dehydrogenase: CJ185_005440.
* Glycine <=> L-Serine. 5,10-Methylenetetrahydrofolate + Glycine + H2O <=> Tetrahydrofolate + L-Serine (R00945, EC 2.1.2.1). Catalysed by glycine hydroxymethyltransferase: glyA (CJ185_001940).
* 2-Phospho-D-glycerate <=> Phosphoenolpyruvate. 2-Phospho-D-glycerate <=> Phosphoenolpyruvate + H2O (R00658, EC 4.2.1.11). Catalysed by enolase 1/2/3: eno (CJ185_001990).
* trans-Cinnamate <=> cis-3-(3-Carboxyethenyl)-3,5-cyclohexadiene-1,2-diol. trans-Cinnamate + Oxygen + NADH + H+ <=> cis-3-(3-Carboxyethenyl)-3,5-cyclohexadiene-1,2-diol + NAD+ (R06783, EC 1.14.12.19). Catalysed by 3-phenylpropionate/trans-cinnamate dioxygenase ferredoxin component: CJ185_003465.
* 10-Formyltetrahydrofolate <=> 5,10-Methenyltetrahydrofolate. 5,10-Methenyltetrahydrofolate + H2O <=> 10-Formyltetrahydrofolate + H+ (R01655, EC 3.5.4.9). Catalysed by methylenetetrahydrofolate dehydrogenase (NADP+) / methenyltetrahydrofolate cyclohydrolase: CJ185_001945.
* 5,10-Methenyltetrahydrofolate <=> 5,10-Methylenetetrahydrofolate. 5,10-Methylenetetrahydrofolate + NADP+ <=> 5,10-Methenyltetrahydrofolate + NADPH (R01220, EC 1.5.1.5). Catalysed by methylenetetrahydrofolate dehydrogenase (NADP+) / methenyltetrahydrofolate cyclohydrolase: CJ185_001945.
* (2R)-3-Sulfolactate <=> 3-Sulfopyruvate. (2R)-3-Sulfolactate + NAD+ <=> 3-Sulfopyruvate + NADH + H+ (R07136, EC 1.1.1.37). Catalysed by malate dehydrogenase: CJ185_001920.
* L-Aspartate <=> 4-Phospho-L-aspartate. ATP + L-Aspartate <=> ADP + 4-Phospho-L-aspartate (R00480, EC 2.7.2.4). Catalysed by aspartate kinase: CJ185_008525.
* 4-Phospho-L-aspartate <=> L-Aspartate 4-semialdehyde. L-Aspartate 4-semialdehyde + Orthophosphate + NADP+ <=> 4-Phospho-L-aspartate + NADPH + H+ (R02291, EC 1.2.1.11). Catalysed by aspartate-semialdehyde dehydrogenase: CJ185_008520.
* 2-Hydroxy-5-carboxymethylmuconate semialdehyde <=> 5-Carboxymethyl-2-hydroxymuconate. 2-Hydroxy-5-carboxymethylmuconate semialdehyde + NAD+ + H2O <=> 5-Carboxymethyl-2-hydroxymuconate + NADH + H+ (R04418, EC 1.2.1.60). Catalysed by 5-carboxymethyl-2-hydroxymuconic-semialdehyde dehydrogenase: hpaE (CJ185_005450).
* L-Ribulose 5-phosphate <=> D-Xylulose 5-phosphate (R05850, EC 5.1.3.4). Catalysed by L-ribulose-5-phosphate 4-epimerase: CJ185_007880.
* 3-Oxopropanoate <=> Acetyl-CoA. 3-Oxopropanoate + CoA + NAD+ <=> Acetyl-CoA + CO2 + NADH + H+ (R00705, EC 1.2.1.18, 1.2.1.27). Catalysed by malonate-semialdehyde dehydrogenase (acetylating) / methylmalonate-semialdehyde dehydrogenase: CJ185_001430.
* 3-Oxopropanoate <=> Acetyl-CoA. 3-Oxopropanoate + CoA + NADP+ <=> Acetyl-CoA + CO2 + NADPH + H+ (R00706, EC 1.2.1.18). Catalysed by malonate-semialdehyde dehydrogenase (acetylating) / methylmalonate-semialdehyde dehydrogenase: CJ185_001430.
* 2-Oxo-2,3-dihydrofuran-5-acetate <=> 3-Oxoadipate. 2-Oxo-2,3-dihydrofuran-5-acetate + H2O <=> 3-Oxoadipate (R02991, EC 3.1.1.24). Catalysed by 3-oxoadipate enol-lactonase: CJ185_004715.
* (Z)-But-2-ene-1,2,3-tricarboxylate <=> (2S,3R)-3-Hydroxybutane-1,2,3-tricarboxylate. (2S,3R)-3-Hydroxybutane-1,2,3-tricarboxylate <=> (Z)-But-2-ene-1,2,3-tricarboxylate + H2O (R04425, EC 4.2.1.99). Catalysed by aconitate hydratase A / 2-methylisocitrate dehydratase: CJ185_004090.
* Pyruvate <=> Phosphoenolpyruvate. ATP + Pyruvate <=> ADP + Phosphoenolpyruvate (R00200, EC 2.7.1.40). Catalysed by pyruvate kinase: pyk (CJ185_004775).
* Pyruvate <=> Acetyl-CoA. Pyruvate + CoA + NAD+ <=> Acetyl-CoA + CO2 + NADH + H+ (R00209, EC 1.2.1.104). Catalysed by pyruvate dehydrogenase E1 component: aceE (CJ185_002955); pyruvate dehydrogenase E2 component (dihydrolipoyllysine-residue acetyltransferase): sucB (CJ185_004955).
* Pyruvate <=> Acetyl-CoA. Acetyl-CoA + Formate <=> CoA + Pyruvate (R00212, EC 2.3.1.54). Catalysed by formate C-acetyltransferase: CJ185_002055.
* Pyruvate + Succinate semialdehyde <=> 2,4-Dihydroxyhept-2-enedioate. Succinate semialdehyde + Pyruvate <=> 2,4-Dihydroxyhept-2-enedioate (R01647, EC 4.1.2.52). Catalysed by 4-hydroxy-2-oxoheptanedioate aldolase: CJ185_005415.
* Succinate semialdehyde <=> Succinate. Succinate semialdehyde + NAD+ + H2O <=> Succinate + NADH + H+ (R00713, EC 1.2.1.16). Catalysed by succinate-semialdehyde dehydrogenase / glutarate-semialdehyde dehydrogenase: CJ185_005440.
* Succinate semialdehyde <=> Succinate. Succinate semialdehyde + NADP+ + H2O <=> Succinate + NADPH + H+ (R00714, EC 1.2.1.16, 1.2.1.79). Catalysed by succinate-semialdehyde dehydrogenase / glutarate-semialdehyde dehydrogenase: CJ185_005440.
* Oxaloacetate <=> Phosphoenolpyruvate. GTP + Oxaloacetate <=> GDP + Phosphoenolpyruvate + CO2 (R00431, EC 4.1.1.32). Catalysed by phosphoenolpyruvate carboxykinase (GTP): CJ185_001010, CJ185_005635.
* Oxaloacetate <=> Phosphoenolpyruvate. ITP + Oxaloacetate <=> IDP + Phosphoenolpyruvate + CO2 (R00726, EC 4.1.1.32). Catalysed by phosphoenolpyruvate carboxykinase (GTP): CJ185_001010, CJ185_005635.
* 2-Oxoglutarate <=> Succinyl-CoA. 2-Oxoglutarate + CoA + NAD+ <=> Succinyl-CoA + CO2 + NADH + H+ (R08549, EC 1.2.1.105). Catalysed by multifunctional 2-oxoglutarate metabolism enzyme: CJ185_006375.
* L-Glutamate <=> L-Glutamyl-tRNA(Glu). tRNA(Glu) + L-Glutamate + ATP <=> L-Glutamyl-tRNA(Glu) + Diphosphate + AMP (R05578, EC 6.1.1.17). Catalysed by glutamyl-tRNA synthetase: gluQRS (CJ185_000520), gltX (CJ185_002675).
* 3-Phospho-D-glycerate <=> 3-Phosphonooxypyruvate. 3-Phospho-D-glycerate + NAD+ <=> 3-Phosphonooxypyruvate + NADH + H+ (R01513, EC 1.1.1.95). Catalysed by D-3-phosphoglycerate dehydrogenase / 2-oxoglutarate reductase: CJ185_001620.
* D-Fructose 6-phosphate <=> D-Fructose 1,6-bisphosphate. Diphosphate + D-Fructose 6-phosphate <=> Orthophosphate + D-Fructose 1,6-bisphosphate (R00764, EC 2.7.1.90). Catalysed by diphosphate-dependent phosphofructokinase: CJ185_003975.
* D-Ribose 5-phosphate <=> 5-Phospho-alpha-D-ribose 1-diphosphate. ATP + D-Ribose 5-phosphate <=> AMP + 5-Phospho-alpha-D-ribose 1-diphosphate (R01049, EC 2.7.6.1). Catalysed by ribose-phosphate pyrophosphokinase: CJ185_007115.
* L-Serine <=> O-Acetyl-L-serine. L-Serine + Acetyl-CoA <=> O-Acetyl-L-serine + CoA (R00586, EC 2.3.1.30). Catalysed by serine O-acetyltransferase: cysE (CJ185_006070).
* Hydrogen sulfide + O-Acetyl-L-serine <=> Acetate + L-Cysteine. O-Acetyl-L-serine + Hydrogen sulfide <=> L-Cysteine + Acetate (R00897, EC 2.5.1.47). Catalysed by cysteine synthase: cysK (CJ185_006065).
* L-Serine <=> 5,10-Methylenetetrahydromethanopterin. L-Serine + 5,6,7,8-Tetrahydromethanopterin <=> 5,10-Methylenetetrahydromethanopterin + Glycine + H2O (R09099, EC 2.1.2.1). Catalysed by glycine hydroxymethyltransferase: glyA.
* 2-Phospho-D-glycerate <=> 3-Phospho-D-glycerate (R01518, EC 5.4.2.11). Catalysed by 2,3-bisphosphoglycerate-dependent phosphoglycerate mutase: CJ185_000890.
* alpha-D-Glucose 6-phosphate <=> beta-D-Fructose 6-phosphate (R02740, EC 5.3.1.9). Catalysed by glucose-6-phosphate isomerase: pgi.
* Phenol <=> Catechol. Phenol + Oxygen + NADPH + H+ <=> Catechol + NADP+ + H2O (R00815, EC 1.14.13.7). Catalysed by phenol 2-monooxygenase (NADPH): CJ185_003875.
* 3-Cresol <=> 2,3-Dihydroxytoluene. 3-Cresol + Oxygen + NADPH + H+ <=> 2,3-Dihydroxytoluene + NADP+ + H2O (R03566, EC 1.14.13.7). Catalysed by phenol 2-monooxygenase (NADPH): CJ185_003875.
* L-Aspartate 4-semialdehyde <=> (2S,4S)-4-Hydroxy-2,3,4,5-tetrahydrodipicolinate. L-Aspartate 4-semialdehyde + Pyruvate <=> (2S,4S)-4-Hydroxy-2,3,4,5-tetrahydrodipicolinate + H2O (R10147, EC 4.3.3.7). Catalysed by 4-hydroxy-tetrahydrodipicolinate synthase: dapA (CJ185_005155), CJ185_009240.
* 2-Oxohept-3-enedioate <=> 2,4-Dihydroxyhept-2-enedioate. 2-Oxohept-3-enedioate + H2O <=> 2,4-Dihydroxyhept-2-enedioate (R04132, EC 4.2.1.-). Catalysed by 2-oxo-hept-3-ene-1,7-dioate hydratase: hpaH (CJ185_005410).
* Dimethyl sulfide <=> Dimethyl sulfoxide. Dimethyl sulfide + Menaquinone + H2O <=> Dimethyl sulfoxide + Menaquinol (R09501, EC 1.8.5.3). Catalysed by anaerobic dimethyl sulfoxide reductase subunit B: dmsB (CJ185_006400).
* Hydrogen sulfide <=> Polysulfide. n Hydrogen sulfide + n Quinone <=> Polysulfide + n Hydroquinone (R10152, EC 1.8.5.4). Catalysed by sulfide:quinone oxidoreductase: CJ185_009230.
* Thiosulfate <=> Sulfite. Thiosulfate + Cyanide ion <=> Sulfite + Thiocyanate (R01931, EC 2.8.1.1). Catalysed by thiosulfate sulfurtransferase: CJ185_000475.
* D-Glucose 1-phosphate <=> UDP-glucose. UTP + D-Glucose 1-phosphate <=> Diphosphate + UDP-glucose (R00289, EC 2.7.7.9). Catalysed by UTP--glucose-1-phosphate uridylyltransferase: CJ185_001775.
* Ethanol <=> Acetaldehyde. Ethanol + NAD+ <=> Acetaldehyde + NADH + H+ (R00754, EC 1.1.1.1). Catalysed by acetaldehyde dehydrogenase / alcohol dehydrogenase: CJ185_001505.
* D-Fructose 1-phosphate <=> Glycerone phosphate. D-Fructose 1-phosphate <=> Glycerone phosphate + D-Glyceraldehyde (R02568, EC 4.1.2.13). Catalysed by fructose-bisphosphate aldolase, class II: fbaA, CJ185_008430; fructose-bisphosphate aldolase, class I: CJ185_009020.
* alpha-D-Glucose <=> beta-D-Glucose (R01602, EC 5.1.3.3). Catalysed by aldose 1-epimerase: CJ185_006090.
* beta-D-Glucose <=> beta-D-Glucose 6-phosphate. ATP + beta-D-Glucose <=> ADP + beta-D-Glucose 6-phosphate (R01600, EC 2.7.1.2). Catalysed by glucokinase: CJ185_001330, CJ185_007235, CJ185_009295.
* beta-D-Glucose <=> beta-D-Glucose 6-phosphate. Polyphosphate + beta-D-Glucose <=> Polyphosphate + beta-D-Glucose 6-phosphate (R02187, EC 2.7.1.63). Catalysed by polyphosphate glucokinase: CJ185_003290, CJ185_007430.
* alpha-D-Glucose <=> alpha-D-Glucose 6-phosphate. ATP + alpha-D-Glucose <=> ADP + alpha-D-Glucose 6-phosphate (R01786, EC 2.7.1.2). Catalysed by glucokinase: CJ185_001330, CJ185_007235, CJ185_009295.
* alpha-D-Glucose <=> alpha-D-Glucose 6-phosphate. Polyphosphate + alpha-D-Glucose <=> Polyphosphate + alpha-D-Glucose 6-phosphate (R02189, EC 2.7.1.63). Catalysed by polyphosphate glucokinase: CJ185_003290, CJ185_007430.
* D-Glucose 1-phosphate <=> alpha-D-Glucose 6-phosphate (R00959, EC 5.4.2.2). Catalysed by phosphoglucomutase: pgm (CJ185_000345).
* Butanal <=> Butanoyl-CoA. Butanal + CoA + NAD+ <=> Butanoyl-CoA + NADH + H+ (R01172, EC 1.2.1.10). Catalysed by acetaldehyde dehydrogenase / alcohol dehydrogenase: CJ185_001505.
* myo-Inositol <=> 2,4,6/3,5-Pentahydroxycyclohexanone. myo-Inositol + NAD+ <=> 2,4,6/3,5-Pentahydroxycyclohexanone + NADH + H+ (R01183, EC 1.1.1.18). Catalysed by myo-inositol 2-dehydrogenase / D-chiro-inositol 1-dehydrogenase: iolG (CJ185_001450).
* 2,4,6/3,5-Pentahydroxycyclohexanone <=> 3D-3,5/4-Trihydroxycyclohexane-1,2-dione. 2,4,6/3,5-Pentahydroxycyclohexanone <=> 3D-3,5/4-Trihydroxycyclohexane-1,2-dione + H2O (R02782, EC 4.2.1.44). Catalysed by inosose dehydratase: iolE (CJ185_001475).
* 3D-3,5/4-Trihydroxycyclohexane-1,2-dione <=> 5-Deoxy-D-glucuronate. 3D-3,5/4-Trihydroxycyclohexane-1,2-dione + H2O <=> 5-Deoxy-D-glucuronate (R08603, EC 3.7.1.22). Catalysed by 3D-(3,5/4)-trihydroxycyclohexane-1,2-dione acylhydrolase (decyclizing): iolD (CJ185_001435).
* 5-Deoxy-D-glucuronate <=> 2-Deoxy-5-keto-D-gluconic acid (R08503, EC 5.3.1.30). Catalysed by 5-deoxy-glucuronate isomerase: iolB (CJ185_001440).
* 2-Deoxy-5-keto-D-gluconic acid <=> 2-Deoxy-5-keto-D-gluconic acid 6-phosphate. 2-Deoxy-5-keto-D-gluconic acid + ATP <=> 2-Deoxy-5-keto-D-gluconic acid 6-phosphate + ADP (R05661, EC 2.7.1.92). Catalysed by 5-dehydro-2-deoxygluconokinase: iolC (CJ185_001490).
* L-Homoserine <=> O-Phospho-L-homoserine. ATP + L-Homoserine <=> ADP + O-Phospho-L-homoserine (R01771, EC 2.7.1.39). Catalysed by homoserine kinase: thrB (CJ185_006325).
* O-Phospho-L-homoserine <=> L-Threonine. O-Phospho-L-homoserine + H2O <=> L-Threonine + Orthophosphate (R01466, EC 4.2.3.1). Catalysed by threonine synthase: thrC (CJ185_001140).
* L-Homoserine <=> L-Aspartate 4-semialdehyde. L-Homoserine + NAD+ <=> L-Aspartate 4-semialdehyde + NADH + H+ (R01773, EC 1.1.1.3). Catalysed by homoserine dehydrogenase: CJ185_006330.
* L-Homoserine <=> L-Aspartate 4-semialdehyde. L-Homoserine + NADP+ <=> L-Aspartate 4-semialdehyde + NADPH + H+ (R01775, EC 1.1.1.3). Catalysed by homoserine dehydrogenase: CJ185_006330.
* (S)-Lactate <=> Pyruvate. (S)-Lactate + NAD+ <=> Pyruvate + NADH + H+ (R00703, EC 1.1.1.27). Catalysed by L-lactate dehydrogenase: CJ185_005070.
* meso-2,6-Diaminoheptanedioate <=> L-Lysine. meso-2,6-Diaminoheptanedioate <=> L-Lysine + CO2 (R00451, EC 4.1.1.20). Catalysed by diaminopimelate decarboxylase: lysA (CJ185_006335).
* L-Fuculose 1-phosphate <=> (S)-Lactaldehyde + Glycerone phosphate. L-Fuculose 1-phosphate <=> Glycerone phosphate + (S)-Lactaldehyde (R02262, EC 4.1.2.17). Catalysed by L-fuculose-phosphate aldolase: CJ185_001625.
* D-Allose 6-phosphate <=> D-Allulose 6-phosphate (R09030, EC 5.3.1.6). Catalysed by ribose 5-phosphate isomerase B: CJ185_006345.
* 2,3,4,5-Tetrahydrodipicolinate <=> (2S,4S)-4-Hydroxy-2,3,4,5-tetrahydrodipicolinate. 2,3,4,5-Tetrahydrodipicolinate + NAD+ + H2O <=> (2S,4S)-4-Hydroxy-2,3,4,5-tetrahydrodipicolinate + NADH + H+ (R04198, EC 1.17.1.8). Catalysed by 4-hydroxy-tetrahydrodipicolinate reductase: dapB (CJ185_005165).
* 2,3,4,5-Tetrahydrodipicolinate <=> (2S,4S)-4-Hydroxy-2,3,4,5-tetrahydrodipicolinate. 2,3,4,5-Tetrahydrodipicolinate + NADP+ + H2O <=> (2S,4S)-4-Hydroxy-2,3,4,5-tetrahydrodipicolinate + NADPH + H+ (R04199, EC 1.17.1.8). Catalysed by 4-hydroxy-tetrahydrodipicolinate reductase: dapB.
* N-Succinyl-LL-2,6-diaminoheptanedioate <=> N-Succinyl-2-L-amino-6-oxoheptanedioate. N-Succinyl-LL-2,6-diaminoheptanedioate + 2-Oxoglutarate <=> N-Succinyl-2-L-amino-6-oxoheptanedioate + L-Glutamate (R04475, EC 2.6.1.17). Catalysed by acetylornithine/N-succinyldiaminopimelate aminotransferase: CJ185_003335.
* trans-3-Chloro-2-propene-1-ol <=> trans-3-Chloroallyl aldehyde. trans-3-Chloro-2-propene-1-ol + NAD+ <=> trans-3-Chloroallyl aldehyde + NADH + H+ (R05233, EC 1.1.1.1). Catalysed by acetaldehyde dehydrogenase / alcohol dehydrogenase: CJ185_001505.
* cis-3-Chloro-2-propene-1-ol <=> cis-3-Chloroallyl aldehyde. cis-3-Chloro-2-propene-1-ol + NAD+ <=> cis-3-Chloroallyl aldehyde + NADH + H+ (R05234, EC 1.1.1.1). Catalysed by acetaldehyde dehydrogenase / alcohol dehydrogenase: CJ185_001505.
* Phenylpropanoate <=> cis-3-(Carboxy-ethyl)-3,5-cyclo-hexadiene-1,2-diol. Phenylpropanoate + Oxygen + NADH + H+ <=> cis-3-(Carboxy-ethyl)-3,5-cyclo-hexadiene-1,2-diol + NAD+ (R06782, EC 1.14.12.19). Catalysed by 3-phenylpropionate/trans-cinnamate dioxygenase ferredoxin component: CJ185_003465.
* 1-Hydroxymethylnaphthalene <=> 1-Naphthaldehyde. 1-Hydroxymethylnaphthalene + NAD+ <=> 1-Naphthaldehyde + NADH + H+ (R06917, EC 1.1.1.1). Catalysed by acetaldehyde dehydrogenase / alcohol dehydrogenase: CJ185_001505.
* (2-Naphthyl)methanol <=> 2-Naphthaldehyde. (2-Naphthyl)methanol + NAD+ <=> 2-Naphthaldehyde + NADH + H+ (R06927, EC 1.1.1.1). Catalysed by acetaldehyde dehydrogenase / alcohol dehydrogenase: CJ185_001505.
* 2,4-Diamino-6-nitrotoluene <=> 2,4-Diamino-6-hydroxylaminotoluene (R08034, EC 1.2.7.1). Catalysed by pyruvate ferredoxin oxidoreductase alpha subunit: CJ185_009365; pyruvate ferredoxin oxidoreductase beta subunit: CJ185_009360; pyruvate ferredoxin oxidoreductase gamma subunit: CJ185_009370.
* 1D-chiro-Inositol <=> 1-Keto-D-chiro-inositol. 1D-chiro-Inositol + NAD+ <=> 1-Keto-D-chiro-inositol + NADH + H+ (R09951, EC 1.1.1.369). Catalysed by myo-inositol 2-dehydrogenase / D-chiro-inositol 1-dehydrogenase: iolG.
* Methanesulfonic acid <=> Sulfite. Methanesulfonic acid + Reduced FMN + Oxygen <=> FMN + Sulfite + H2O + Formaldehyde (R10206, EC 1.14.14.34, 1.14.14.5). Catalysed by FMN reductase: CJ185_009380.

[Modules complete in this genome]
* Pentose phosphate pathway, non-oxidative phase, fructose-6P => ribose-5P (M00007)
* Phosphate acetyltransferase-acetate kinase pathway, acetyl-CoA => acetate (M00579)
